One subsystem of GCF_000311745_Av (hariszaf/metabolic_toy_model), a genome-scale metabolic model of an organism or community that the file does not name: 6 reactions and 10 genes.
The model file names no subsystems; reactions are grouped by the subsystem or pathway that their identifiers have in BiGG, VMH, KEGG or MetaCyc, so a group may be only a fragment of its pathway.

1. Glycerate kinase, EC 2.7.1.165, 2.7.1.31
   ATP + (R)-Glycerate -> D-Glycerate 2-phosphate + ADP + H+  (cytosol)
   Genes: NZ_HE978532_1_651
   Rhea 27377, 27378; KEGG R08572; MetaNetX MNXR100329

2. Phosphoglycerate dehydrogenase, EC 1.1.1.95
   3-Phospho-D-glycerate + Nicotinamide adenine dinucleotide -> 3-Phosphohydroxypyruvate + H+ + Nicotinamide adenine dinucleotide - reduced  (cytosol)
   Genes: NZ_HE978531_1_30 or NZ_HE978532_1_569 or NZ_HE978533_1_130
   Rhea 12641, 12642; KEGG R01513; MetaNetX MNXR102527

3. Phosphoserine transaminase, EC 2.6.1.52
   3-Phosphohydroxypyruvate + L-Glutamate -> 2-Oxoglutarate + O-Phospho-L-serine  (cytosol)
   Rhea 14329, 14330; KEGG R04173; MetaNetX MNXR103225

4. Phosphoserine phosphatase (L-serine), EC 3.1.3.3
   H2O + O-Phospho-L-serine -> Phosphate + L-Serine  (cytosol)
   Genes: NZ_HE978531_1_416
   Rhea 21208, 21209; KEGG R00582; MetaNetX MNXR103260

5. L-serine deaminase, EC 4.3.1.15, 4.3.1.17, 4.3.1.19
   L-Serine -> Ammonium + Pyruvate  (cytosol)
   Genes: NZ_HE978531_1_199 or NZ_HE978532_1_451 or (NZ_HE978531_1_199 and NZ_HE978533_1_124)
   Rhea 19169, 19170; KEGG R00220, R00223; MetaNetX MNXR104339

6. D-serine deaminase, EC 4.3.1.18
   D-Serine -> Ammonium + Pyruvate  (cytosol)
   Genes: NZ_HE978533_1_81 or NZ_HE978533_1_83
   Rhea 13977, 13978; KEGG R00221; MetaNetX MNXR104338

Genes: NZ_HE978532_1_651, NZ_HE978531_1_30, NZ_HE978532_1_569, NZ_HE978533_1_130, NZ_HE978531_1_416, NZ_HE978533_1_81, NZ_HE978533_1_83, NZ_HE978531_1_199, NZ_HE978532_1_451, NZ_HE978533_1_124

Subsystem: Glycine and Serine Metabolism